melibiose degradation in an organism or community that the file does not name
Subsystem of GCA_029023785.1 (dienerlab/2026_strain_course), a genome-scale metabolic model of an organism or community that the file does not name. It holds 31 reactions and 1 gene.

1. Galactosylglycerol galactohydrolase (rxn00819_c0), EC 3.2.1.22
   H2O + Galactosylglycerol → Glycerol + Galactose  (cytosol)
   Genes: CP118955_1_1014

2. 3-O-alpha-D-Galactosyl-1D-myo-inositol galactohydrolase (rxn00890_c0), EC 3.2.1.22
   H2O + Galactinol → Galactose + L-Inositol  (cytosol)
   Genes: CP118955_1_1014

3. Epimelibiose galactohydrolase (rxn00977_c0), EC 3.2.1.22
   H2O + Epimelibiose → Galactose + D-Mannose  (cytosol)
   Genes: CP118955_1_1014

4. Melibiitol galactohydrolase (rxn02093_c0), EC 3.2.1.22
   H2O + Melibiitol → Galactose + Sorbitol  (cytosol)
   Genes: CP118955_1_1014

5. D-Galactosyl-D-galactosyl-D-glucosyl-N-acylsphingosine (rxn02492_c0), EC 3.2.1.22
   H2O + D-Galactosyl-D-galactosyl-D-glucosyl-N-acylsphingosine → Galactose + LacCer  (cytosol)
   Genes: CP118955_1_1014

6. a-galactosidase (stachyose) (rxn02596_c0), EC 3.2.1.22
   H2O + Stachyose → Galactose + Melitose  (cytosol)
   Genes: CP118955_1_1014

7. Raffinose galactohydrolase (rxn00818_c0), EC 3.2.1.22
   H2O + Melitose → Sucrose + Galactose  (cytosol)
   Genes: CP118955_1_1014

8. Raffinose galactohydrolase (rxn15140_c0), EC 3.2.1.22
   H2O + Melitose → Sucrose + beta D-Galactose  (cytosol)
   Genes: CP118955_1_1014

9. Raffinose galactohydrolase (rxn15141_c0), EC 3.2.1.22
   H2O + Melitose → Sucrose + alpha-D-Galactose  (cytosol)
   Genes: CP118955_1_1014

10. alpha-galactosidase, putative / melibiase, putative / alpha-D-galactoside galactohydrolase, putative (rxn02822_c0), EC 3.2.1.22
   H2O + Digalactosylceramide ⇌ Galactose + Cerebroside  (cytosol)
   Genes: CP118955_1_1014

11. alpha-galactosidase, putative / melibiase, putative / alpha-D-galactoside galactohydrolase, putative (rxn06701_c0), EC 3.2.1.22
   H2O + DGDG ⇌ Galactose + MGDG  (cytosol)
   Genes: CP118955_1_1014

12. rxn03838 (rxn03838_c0), EC 3.2.1.22
   H2O + Manninotriose → Galactose + Melibiose  (cytosol)
   Genes: CP118955_1_1014

13. melibiose galactohydrolase (rxn00817_c0), EC 3.2.1.22
   H2O + Melibiose → D-Glucose + Galactose  (cytosol)
   Genes: CP118955_1_1014

14. alpha-D-galactosidase (rxn15138_c0), EC 3.2.1.22
   H2O + Melibiose → beta-D-Glucose + alpha-D-Galactose  (cytosol)
   Genes: CP118955_1_1014

15. melibiose galactohydrolase (rxn15139_c0), EC 3.2.1.22
   H2O + Melibiose → ALPHA-D-GLUCOSE + alpha-D-Galactose  (cytosol)
   Genes: CP118955_1_1014

16. Digalactosylceramide galactohydrolase (rxn11587_c0), EC 3.2.1.22
   H2O + Digalactosylceramide → Galactose + Cerebroside  (cytosol)
   Genes: CP118955_1_1014

17. Digalactosyl-diacylglycerol galactohydrolase (rxn11609_c0), EC 3.2.1.22
   H2O + DGDG → Galactose + MGDG  (cytosol)
   Genes: CP118955_1_1014

18. Galactosylglycerol galactohydrolase (rxn15142_c0), EC 3.2.1.22
   H2O + Galactosylglycerol → Glycerol + beta D-Galactose  (cytosol)
   Genes: CP118955_1_1014

19. Galactosylglycerol galactohydrolase (rxn15143_c0), EC 3.2.1.22
   H2O + Galactosylglycerol → Glycerol + alpha-D-Galactose  (cytosol)
   Genes: CP118955_1_1014

20. 1-alpha-D-Galactosyl-myo-inositol galactohydrolase (rxn15152_c0), EC 3.2.1.22
   H2O + Galactinol → L-Inositol + beta D-Galactose  (cytosol)
   Genes: CP118955_1_1014

21. 1-alpha-D-Galactosyl-myo-inositol galactohydrolase (rxn15153_c0), EC 3.2.1.22
   H2O + Galactinol → L-Inositol + alpha-D-Galactose  (cytosol)
   Genes: CP118955_1_1014

22. Epimelibiose galactohydrolase (rxn15179_c0), EC 3.2.1.22
   H2O + Epimelibiose → alpha-D-Galactose + ALPHA-D-MANNOSE  (cytosol)
   Genes: CP118955_1_1014

23. Melibiitol galactohydrolase (rxn15379_c0), EC 3.2.1.22
   H2O + Melibiitol → Sorbitol + beta D-Galactose  (cytosol)
   Genes: CP118955_1_1014

24. Melibiitol galactohydrolase (rxn15380_c0), EC 3.2.1.22
   H2O + Melibiitol → Sorbitol + alpha-D-Galactose  (cytosol)
   Genes: CP118955_1_1014

25. R03634 (rxn15417_c0), EC 3.2.1.22
   H2O + Stachyose → Melitose + beta D-Galactose  (cytosol)
   Genes: CP118955_1_1014

26. R03634 (rxn15418_c0), EC 3.2.1.22
   H2O + Stachyose → Melitose + alpha-D-Galactose  (cytosol)
   Genes: CP118955_1_1014

27. Digalactosylceramide galactohydrolase (rxn15444_c0), EC 3.2.1.22
   H2O + Digalactosylceramide → beta D-Galactose + Cerebroside  (cytosol)
   Genes: CP118955_1_1014

28. Digalactosylceramide galactohydrolase (rxn15445_c0), EC 3.2.1.22
   H2O + Digalactosylceramide → Cerebroside + alpha-D-Galactose  (cytosol)
   Genes: CP118955_1_1014

29. Digalactosyl-diacylglycerol galactohydrolase (rxn15468_c0), EC 3.2.1.22
   H2O + 2,3-Di-O-acyl-1-O-(6-O-alpha-D-galactosyl-beta-D-galactosyl)-D- glycerol → beta D-Galactose + MGDG  (cytosol)
   Genes: CP118955_1_1014

30. Digalactosyl-diacylglycerol galactohydrolase (rxn15469_c0), EC 3.2.1.22
   H2O + 2,3-Di-O-acyl-1-O-(6-O-alpha-D-galactosyl-beta-D-galactosyl)-D- glycerol → MGDG + alpha-D-Galactose  (cytosol)
   Genes: CP118955_1_1014

31. R05549 (rxn15541_c0), EC 3.2.1.22
   H2O + Manninotriose → Melibiose + alpha-D-Galactose  (cytosol)
   Genes: CP118955_1_1014